A KEGG organism pathway
Organism: Sulfitobacter sp. D7 (Prokaryotes > Bacteria > Alphaproteobacteria > Sulfitobacter)
Derived from the reference map by orthology, which does not show that the pathway is active here.

Genes:
- B5M07_03635: hypothetical protein [K02342; EC 2.7.7.7]
- B5M07_03820: DNA polymerase III subunit alpha [K02337; EC 2.7.7.7]
- B5M07_15390: DNA polymerase III subunit gamma/tau [K02343; EC 2.7.7.7]
- B5M07_07145: DNA polymerase III subunit delta' [K02341; EC 2.7.7.7]
- B5M07_01970: DNA polymerase III subunit delta [K02340; EC 2.7.7.7]
- B5M07_08810: DNA polymerase III subunit chi [K02339; EC 2.7.7.7]
- B5M07_00010: DNA polymerase III subunit beta [K02338; EC 2.7.7.7]
- B5M07_08100: replicative DNA helicase [K02314; EC 5.6.2.3]
- B5M07_06335: DNA primase [K02316; EC 2.7.7.101]
- B5M07_10205: single-stranded DNA-binding protein [K03111]
- B5M07_15715: ribonuclease HI [K03469; EC 3.1.26.4]
- B5M07_01875: ribonuclease HII [K03470; EC 3.1.26.4]
- B5M07_16000: DNA polymerase I [K02335; EC 2.7.7.7]
- B5M07_10090: DNA ligase (NAD(+)) LigA [K01972; EC 6.5.1.2]

Name of this pathway: DNA replication - Sulfitobacter sp. D7
KEGG pathway suld03030
Class: Genetic Information Processing > Replication and repair
